One subsystem of Path2Models BMID000000141694, a genome-scale metabolic model of Methanoplanus petrolearius (strain DSM 11571 / OCM 486 / SEBR 4847): 1 reaction and 13 genes.
The model assigns no subsystems; reactions are grouped by the KEGG pathway of their KEGG reaction, so a group may be only a fragment of its pathway. Arrows are two-way because the pipeline did not curate directions.

1. FMNH2:NADP+ oxidoreductase, EC 1.5.1.-, 1.5.1.29, 1.5.1.38, 1.5.1.39
   2 H(+) + flavin mononucleotide + NADPH <-> FMNH2 + NADP(+)  (intracellular)
   Genes: MetaCyc_GHOF_179_MONOMER or MetaCyc_GHOF_282_MONOMER or MetaCyc_GHOF_331_MONOMER or MetaCyc_GHOF_650_MONOMER or MetaCyc_GHOF_857_MONOMER or MetaCyc_GHOF_1170_MONOMER or MetaCyc_GHOF_1676_MONOMER or MetaCyc_GHOF_1763_MONOMER or MetaCyc_GHOF_2575_MONOMER or MetaCyc_GHOF_2675_MONOMER or MetaCyc_GHOF_2676_MONOMER or MetaCyc_GHOF_2681_MONOMER or MetaCyc_GHOF_2864_MONOMER
   KEGG R05706

Genes: MetaCyc_GHOF_179_MONOMER, MetaCyc_GHOF_282_MONOMER, MetaCyc_GHOF_331_MONOMER, MetaCyc_GHOF_650_MONOMER, MetaCyc_GHOF_857_MONOMER, MetaCyc_GHOF_1170_MONOMER, MetaCyc_GHOF_1676_MONOMER, MetaCyc_GHOF_1763_MONOMER, MetaCyc_GHOF_2575_MONOMER, MetaCyc_GHOF_2675_MONOMER, MetaCyc_GHOF_2676_MONOMER, MetaCyc_GHOF_2681_MONOMER, MetaCyc_GHOF_2864_MONOMER

Subsystem: Butirosin and neomycin biosynthesis